Exchange and demand reactions in Ruminococcaceae bacterium CIM:MAG 577 (metagenomic species pangenome msp_1188)
Subsystem of Gut microbiome atlas model msp_1188, a genome-scale metabolic model of Ruminococcaceae bacterium CIM:MAG 577 (metagenomic species pangenome msp_1188). It holds 127 reactions.

Boundary reactions, boundary, both ways: Cl-; Cu2+; Mg; Ca2+; H2O; H2; Fe2+; fe3; L-Alanine; L-Arginine; L-Asparagine; L-Aspartate; L-Cysteine; L-Glutamate; L-Glutamine; L-Histidine; L-Isoleucine; L-Leucine; L-Lysine; L-Methionine; L-Phenylalanine; L-Threonine; L-Tryptophan; L-Tyrosine; L-Valine; Glycine; L-Proline; Mn2+; Co2+; Folate; H+; Zn2+; L-Serine.

Boundary reactions, boundary, enters the system: Sulfate; Phosphate; D-Glucose; Adenosine; AMP; Deoxyadenosine; Deoxycytidine; D-Ribose; Heme; HYXN; Inosine; LACT; Maltose; Niacin; Pyridoxal; Riboflavin; Sucrose; Thymidine; Thyminose; Uracil; Uridine; PAN; D-Fructose; D-Mannose; beta D-Galactose; Starch; Melibiose.

Boundary reactions, boundary, closed by default: NH3; Nitrite; O2; Amylotriose; Cytidine; Cytosine; D-Alanine; Deoxyguanosine; Deoxyinosine; Deoxyuridine; Glycerol; GSH; Guanine; Homocysteine; L-Inositol; Ornithine; PPi; XAN; 5'-Deoxyadenosine; Calomide; Cbl; Citrate; Cys-Gly; Glycolaldehyde; Maltohexaose; Methanol; N-Acetyl-D-glucosamine; PM; Putrescine; Sorbitol; Spermidine; Thiamin; Adenine; Nicotinamide; 4-Hydroxybenzoate; D-Glutamate; N-Acetyl-D-mannosamine; Siroheme; Menaquinone 7; 2-Demethylmenaquinone 8; Menaquinone 8; Ubiquinone-8; Nicotinamide ribonucleotide; 1,2-Diacyl-sn-glycerol dioctadecanoyl; Oxalate; Amylose; Melitose; H2O2; Sulfite.

Boundary reactions, boundary, leaves the system: Biomass; Butyrate; D-Lactate; Ethanol; Formate; L-Lactate; Propionate; CO2; Acetate; Succinate; (S,S)-2,3-Butanediol; H2S; Acetaldehyde; Choline; Acetoacetate; Fumarate; indol; Isovaleric acid.